Nucleotide metabolism - Acinetobacter sp. BHS4
KEGG pathway acie01232
Organism: Acinetobacter sp. BHS4 (Prokaryotes > Bacteria > other Gammaproteobacteria > Acinetobacter)
Derived from the reference map by orthology, which does not show that the pathway is active here.
Class: Pathway map

[Deoxyribonucleotide biosynthesis, ADP/GDP/CDP/UDP => dATP/dGTP/dCTP/dUTP (module M00053, complete in this genome)]
Step 1: ADP => dADP. dADP + Thioredoxin disulfide + H2O <=> Thioredoxin + ADP (R02017, EC 1.17.4.1). Catalysed by ribonucleoside-diphosphate reductase alpha chain: KIP84_14820; ribonucleoside-diphosphate reductase beta chain: KIP84_14830.
Step 2: dADP <=> dATP. ATP + dADP <=> ADP + dATP (R01137, EC 2.7.4.6). Catalysed by nucleoside-diphosphate kinase: ndk (KIP84_16075).
Step 3: New starting compound: GDP => dGDP. dGDP + Thioredoxin disulfide + H2O <=> GDP + Thioredoxin (R02019, EC 1.17.4.1). Catalysed by ribonucleoside-diphosphate reductase alpha chain: KIP84_14820; ribonucleoside-diphosphate reductase beta chain: KIP84_14830.
Step 4: dGDP <=> dGTP. ATP + dGDP <=> ADP + dGTP (R01857, EC 2.7.4.6). Catalysed by nucleoside-diphosphate kinase: ndk.
Step 5: New starting compound: CDP => dCDP. dCDP + Thioredoxin disulfide + H2O <=> Thioredoxin + CDP (R02024, EC 1.17.4.1). Catalysed by ribonucleoside-diphosphate reductase alpha chain: KIP84_14820; ribonucleoside-diphosphate reductase beta chain: KIP84_14830.
Step 6: dCDP <=> dCTP. ATP + dCDP <=> ADP + dCTP (R02326, EC 2.7.4.6). Catalysed by nucleoside-diphosphate kinase: ndk.
Step 7: New starting compound: UDP <=> dUDP. dUDP + Thioredoxin disulfide + H2O <=> Thioredoxin + UDP (R02018, EC 1.17.4.1). Catalysed by ribonucleoside-diphosphate reductase alpha chain: KIP84_14820; ribonucleoside-diphosphate reductase beta chain: KIP84_14830.
Step 8: dUDP <=> dUTP. ATP + dUDP <=> ADP + dUTP (R02331, EC 2.7.4.6). Catalysed by nucleoside-diphosphate kinase: ndk.

[Pyrimidine deoxyribonucleotide biosynthesis, UDP => dTTP (module M00938, complete in this genome)]
Step 1: UDP <=> dUDP. Reaction R02018 (KIP84_14820, KIP84_14830), as in step 7 of module M00053.
Step 2: dUDP <=> dUTP. Reaction R02331 (ndk), as in step 8 of module M00053.
Step 3: dUTP => dUMP. dUTP + H2O <=> dUMP + Diphosphate (R02100, EC 3.6.1.23). Catalysed by dUTP diphosphatase: dut (KIP84_14130).
Step 4: dUMP => dTMP. dUMP + 5,10-Methylenetetrahydrofolate <=> Dihydrofolate + dTMP (R02101, EC 2.1.1.45). Catalysed by thymidylate synthase: thyA (KIP84_16275).
Step 5: dTMP => dTDP. ATP + dTMP <=> ADP + dTDP (R02094, EC 2.7.4.9). Catalysed by dTMP kinase: KIP84_04770.
Step 6: dTDP <=> dTTP. ATP + dTDP <=> ADP + dTTP (R02093, EC 2.7.4.6). Catalysed by nucleoside-diphosphate kinase: ndk.

[Guanine ribonucleotide biosynthesis, IMP => GDP,GTP (module M00050, complete in this genome)]
Step 1: IMP => Xanthosine 5'-phosphate. IMP + NAD+ + H2O <=> Xanthosine 5'-phosphate + NADH + H+ (R01130, EC 1.1.1.205). Catalysed by IMP dehydrogenase: guaB (KIP84_00820).
Step 2: Xanthosine 5'-phosphate => GMP. ATP + Xanthosine 5'-phosphate + Ammonia <=> AMP + Diphosphate + GMP (R01230, EC 6.3.5.2). Catalysed by GMP synthase (glutamine-hydrolysing): KIP84_06795, KIP84_06910, guaA (KIP84_17875). Alternatively: ATP + Xanthosine 5'-phosphate + L-Glutamine + H2O <=> AMP + Diphosphate + GMP + L-Glutamate (R01231, EC 6.3.5.2). Catalysed by GMP synthase (glutamine-hydrolysing): KIP84_06795, KIP84_06910, guaA.
Step 3: GMP <=> GDP. ATP + GMP <=> ADP + GDP (R00332, EC 2.7.4.8). Catalysed by guanylate kinase: gmk (KIP84_01710).
Step 4: GDP <=> GTP. ATP + GDP <=> ADP + GTP (R00330, EC 2.7.4.6). Catalysed by nucleoside-diphosphate kinase: ndk.

[Pyrimidine ribonucleotide biosynthesis, UMP => UDP/UTP,CDP/CTP (module M00052, complete in this genome)]
Step 1: UMP <=> UDP. ATP + UMP <=> ADP + UDP (R00158, EC 2.7.4.22). Catalysed by uridylate kinase: pyrH (KIP84_07485).
Step 2: UDP <=> UTP. ATP + UDP <=> ADP + UTP (R00156, EC 2.7.4.6). Catalysed by nucleoside-diphosphate kinase: ndk.
Step 3: UTP => CTP. ATP + UTP + Ammonia <=> ADP + Orthophosphate + CTP (R00571, EC 6.3.4.2). Catalysed by CTP synthase: KIP84_07900. Alternatively: ATP + UTP + L-Glutamine + H2O <=> ADP + Orthophosphate + CTP + L-Glutamate (R00573, EC 6.3.4.2). Catalysed by CTP synthase: KIP84_07900.
Step 4: CTP <=> CDP. ATP + CDP <=> ADP + CTP (R00570, EC 2.7.4.6). Catalysed by nucleoside-diphosphate kinase: ndk.

[Adenine ribonucleotide degradation, AMP => Urate (module M00958, complete in this genome)]
Step 1: AMP => IMP. Reaction R00181. No gene is listed for this step.
Step 2: IMP => Inosine. IMP + H2O <=> Inosine + Orthophosphate (R01126, EC 3.1.3.5, 3.1.3.-). Catalysed by 5'-nucleotidase: KIP84_08810; 5'/3'-nucleotidase: surE (KIP84_05230); GMP/IMP 5'-nucleotidase: KIP84_07565.
Step 3: From the substrate of step 1: AMP => Adenosine. AMP + H2O <=> Adenosine + Orthophosphate (R00183, EC 3.1.3.5). Catalysed by 5'-nucleotidase: KIP84_08810; 5'/3'-nucleotidase: surE.
Step 4: Adenosine => Inosine. Adenosine + H2O <=> Inosine + Ammonia (R01560, EC 3.5.4.4). Catalysed by adenosine deaminase: add (KIP84_15000); purine-nucleoside/S-methyl-5'-thioadenosine phosphorylase / adenosine deaminase: pgeF (KIP84_14340).
Step 5: Inosine <=> Hypoxanthine. Inosine + Orthophosphate <=> Hypoxanthine + alpha-D-Ribose 1-phosphate (R01863, EC 2.4.2.1). Catalysed by purine-nucleoside/S-methyl-5'-thioadenosine phosphorylase / adenosine deaminase: pgeF; purine/pyrimidine-nucleoside phosphorylase: KIP84_16965.
Step 6: Hypoxanthine => Xanthine. Hypoxanthine + NAD+ + H2O <=> Xanthine + NADH + H+ (R01768, EC 1.17.1.4). Catalysed by xanthine dehydrogenase small subunit: xdhA (KIP84_05460); xanthine dehydrogenase large subunit: xdhB (KIP84_05465).
Step 7: Xanthine => Urate. Xanthine + NAD+ + H2O <=> Urate + NADH + H+ (R02103, EC 1.17.1.4). Catalysed by xanthine dehydrogenase small subunit: xdhA; xanthine dehydrogenase large subunit: xdhB.

[Adenine ribonucleotide biosynthesis, IMP => ADP,ATP (module M00049, complete in this genome)]
Step 1: IMP => N6-(1,2-Dicarboxyethyl)-AMP. GTP + IMP + L-Aspartate <=> GDP + Orthophosphate + N6-(1,2-Dicarboxyethyl)-AMP (R01135, EC 6.3.4.4). Catalysed by adenylosuccinate synthase: KIP84_12355.
Step 2: N6-(1,2-Dicarboxyethyl)-AMP => AMP. N6-(1,2-Dicarboxyethyl)-AMP <=> Fumarate + AMP (R01083, EC 4.3.2.2). Catalysed by adenylosuccinate lyase: purB (KIP84_05190).
Step 3: AMP <=> ADP. ATP + AMP <=> 2 ADP (R00127, EC 2.7.4.3). Catalysed by adenylate kinase: adk (KIP84_13370).
Step 4: ADP <=> ATP. ATP + NDP <=> ADP + Nucleoside triphosphate (R00331, EC 2.7.4.6). Catalysed by nucleoside-diphosphate kinase: ndk.

[Guanine ribonucleotide degradation, GMP => Urate (module M00959, complete in this genome)]
Step 1: GMP => Guanosine. GMP + H2O <=> Guanosine + Orthophosphate (R01227, EC 3.1.3.5, 3.1.3.-). Catalysed by 5'-nucleotidase: KIP84_08810; 5'/3'-nucleotidase: surE; GMP/IMP 5'-nucleotidase: KIP84_07565.
Step 2: Guanosine <=> Guanine. Guanosine + Orthophosphate <=> Guanine + alpha-D-Ribose 1-phosphate (R02147, EC 2.4.2.1). Catalysed by purine-nucleoside/S-methyl-5'-thioadenosine phosphorylase / adenosine deaminase: pgeF; purine/pyrimidine-nucleoside phosphorylase: KIP84_16965.
Step 3: Guanine => Xanthine. Guanine + H2O <=> Xanthine + Ammonia (R01676, EC 3.5.4.3). Catalysed by guanine deaminase: KIP84_11000, guaD (KIP84_18625).
Step 4: Xanthine => Urate. Reaction R02103 (xdhA, xdhB), as in step 7 of module M00958.

[Further reactions]
Adenine => Hypoxanthine. Adenine + H2O <=> Hypoxanthine + Ammonia (R01244, EC 3.5.4.2). Catalysed by adenine deaminase: KIP84_12750.
Hypoxanthine => IMP. IMP + Diphosphate <=> Hypoxanthine + 5-Phospho-alpha-D-ribose 1-diphosphate (R01132, EC 2.4.2.8). Catalysed by hypoxanthine phosphoribosyltransferase: hpt (KIP84_18630).
dGTP => Deoxyguanosine. dGTP + H2O <=> Deoxyguanosine + Triphosphate (R01856, EC 3.1.5.1). Catalysed by dGTPase: KIP84_04655.
dGMP => Deoxyguanosine. dGMP + H2O <=> Deoxyguanosine + Orthophosphate (R01968, EC 3.1.3.5). Catalysed by 5'-nucleotidase: KIP84_08810; 5'/3'-nucleotidase: surE.
Guanine => GMP. GMP + Diphosphate <=> Guanine + 5-Phospho-alpha-D-ribose 1-diphosphate (R01229, EC 2.4.2.22, 2.4.2.8). Catalysed by hypoxanthine phosphoribosyltransferase: hpt; xanthine phosphoribosyltransferase: KIP84_02450.
dGMP <=> dGDP. ATP + dGMP <=> ADP + dGDP (R02090, EC 2.7.4.8). Catalysed by guanylate kinase: gmk.
Uracil => UMP. UMP + Diphosphate <=> Uracil + 5-Phospho-alpha-D-ribose 1-diphosphate (R00966, EC 2.4.2.9). Catalysed by uracil phosphoribosyltransferase: upp (KIP84_14730).
UMP => Uridine. UMP + H2O <=> Uridine + Orthophosphate (R00963, EC 3.1.3.5). Catalysed by 5'-nucleotidase: KIP84_08810; 5'/3'-nucleotidase: surE.
Uridine <=> Uracil. Uridine + Orthophosphate <=> Uracil + alpha-D-Ribose 1-phosphate (R01876, EC 2.4.2.2). Catalysed by purine/pyrimidine-nucleoside phosphorylase: KIP84_16965.
CMP => Cytidine. CMP + H2O <=> Cytidine + Orthophosphate (R00511, EC 3.1.3.5). Catalysed by 5'-nucleotidase: KIP84_08810; 5'/3'-nucleotidase: surE.
CMP <=> CDP. ATP + CMP <=> ADP + CDP (R00512, EC 2.7.4.25). Catalysed by CMP/dCMP kinase: cmk (KIP84_09590).
Cytidine <=> Cytosine. Cytidine + Orthophosphate <=> Cytosine + alpha-D-Ribose 1-phosphate (R02296, EC 2.4.2.2). Catalysed by purine/pyrimidine-nucleoside phosphorylase: KIP84_16965.
dUMP => dUDP. ATP + dUMP <=> ADP + dUDP (R02098, EC 2.7.4.9). Catalysed by dTMP kinase: KIP84_04770.
dUMP => Deoxyuridine. dUMP + H2O <=> Deoxyuridine + Orthophosphate (R02102, EC 3.1.3.5). Catalysed by 5'-nucleotidase: KIP84_08810; 5'/3'-nucleotidase: surE.
dCMP => Deoxycytidine. dCMP + H2O <=> Deoxycytidine + Orthophosphate (R01664, EC 3.1.3.5). Catalysed by 5'-nucleotidase: KIP84_08810; 5'/3'-nucleotidase: surE.
dCMP <=> dCDP. ATP + dCMP <=> ADP + dCDP (R01665, EC 2.7.4.25). Catalysed by CMP/dCMP kinase: cmk.
dCTP => dUTP. dCTP + H2O <=> dUTP + Ammonia (R02325, EC 3.5.4.13). Catalysed by dCTP deaminase: KIP84_14620.
dTMP => Thymidine. dTMP + H2O <=> Thymidine + Orthophosphate (R01569, EC 3.1.3.5). Catalysed by 5'-nucleotidase: KIP84_08810; 5'/3'-nucleotidase: surE.
Thymidine <=> Thymine. Thymidine + Orthophosphate <=> Thymine + 2-Deoxy-D-ribose 1-phosphate (R01570, EC 2.4.2.2). Catalysed by purine/pyrimidine-nucleoside phosphorylase: KIP84_16965.
dTTP => dTMP. dTTP + H2O <=> dTMP + Diphosphate (R11323, EC 3.6.1.9, 3.6.1.-). Catalysed by nucleoside triphosphate diphosphatase: mazG (KIP84_15490); nucleoside triphosphate pyrophosphatase: KIP84_03605.
Adenosine <=> Adenine. Adenosine + Orthophosphate <=> Adenine + alpha-D-Ribose 1-phosphate (R01561, EC 2.4.2.1). Catalysed by purine-nucleoside/S-methyl-5'-thioadenosine phosphorylase / adenosine deaminase: pgeF; purine/pyrimidine-nucleoside phosphorylase: KIP84_16965.
Xanthine => Xanthosine 5'-phosphate. Xanthosine 5'-phosphate + Diphosphate <=> Xanthine + 5-Phospho-alpha-D-ribose 1-diphosphate (R02142, EC 2.4.2.22, 2.4.2.8). Catalysed by hypoxanthine phosphoribosyltransferase: hpt; xanthine phosphoribosyltransferase: KIP84_02450.
Xanthosine 5'-phosphate => Xanthosine. Xanthosine 5'-phosphate + H2O <=> Xanthosine + Orthophosphate (R02719, EC 3.1.3.5). Catalysed by 5'-nucleotidase: KIP84_08810; 5'/3'-nucleotidase: surE.
Xanthosine <=> Xanthine. Xanthosine + Orthophosphate <=> Xanthine + alpha-D-Ribose 1-phosphate (R02297, EC 2.4.2.1). Catalysed by purine/pyrimidine-nucleoside phosphorylase: KIP84_16965.
ATP => AMP. ATP + H2O <=> AMP + Diphosphate (R00087, EC 3.6.1.9). Catalysed by nucleoside triphosphate diphosphatase: mazG.
GTP => GMP. GTP + H2O <=> GMP + Diphosphate (R00426, EC 3.6.1.9). Catalysed by nucleoside triphosphate diphosphatase: mazG.
UTP => UMP. UTP + H2O <=> UMP + Diphosphate (R00662, EC 3.6.1.9, 3.6.1.-). Catalysed by nucleoside triphosphate diphosphatase: mazG; nucleoside triphosphate pyrophosphatase: KIP84_03605.
CTP => CMP. CTP + H2O <=> CMP + Diphosphate (R00515, EC 3.6.1.9, 3.6.1.-). Catalysed by nucleoside triphosphate diphosphatase: mazG; nucleoside triphosphate pyrophosphatase: KIP84_03605.
XTP => Xanthosine 5'-phosphate. XTP + H2O <=> Xanthosine 5'-phosphate + Diphosphate (R02720, EC 3.6.1.66). Catalysed by XTP/dITP diphosphohydrolase: rdgB (KIP84_16220).
dIDP <=> dITP. ATP + dIDP <=> ADP + dITP (R03530, EC 2.7.4.6). Catalysed by nucleoside-diphosphate kinase: ndk.
dITP => 2'-Deoxyinosine 5'-phosphate. dITP + H2O <=> 2'-Deoxyinosine 5'-phosphate + Diphosphate (R03531, EC 3.6.1.66). Catalysed by XTP/dITP diphosphohydrolase: rdgB.
2'-Deoxyinosine 5'-phosphate => Deoxyinosine. 2'-Deoxyinosine 5'-phosphate + H2O <=> Deoxyinosine + Orthophosphate (R12958, EC 3.1.3.5). Catalysed by 5'-nucleotidase: KIP84_08810; 5'/3'-nucleotidase: surE.
IDP <=> ITP. ATP + IDP <=> ADP + ITP (R00722, EC 2.7.4.6). Catalysed by nucleoside-diphosphate kinase: ndk.
dAMP <=> dADP. ATP + dAMP <=> ADP + dADP (R01547, EC 2.7.4.3). Catalysed by adenylate kinase: adk.
dAMP => Deoxyadenosine. dAMP + H2O <=> Deoxyadenosine + Orthophosphate (R02088, EC 3.1.3.5). Catalysed by 5'-nucleotidase: KIP84_08810; 5'/3'-nucleotidase: surE.
Deoxyadenosine => Deoxyinosine. Deoxyadenosine + H2O <=> Deoxyinosine + Ammonia (R02556, EC 3.5.4.4). Catalysed by adenosine deaminase: add.

[Modules complete in this genome]
Adenine ribonucleotide biosynthesis, IMP => ADP,ATP (M00049)
Guanine ribonucleotide biosynthesis, IMP => GDP,GTP (M00050)
Pyrimidine ribonucleotide biosynthesis, UMP => UDP/UTP,CDP/CTP (M00052)
Deoxyribonucleotide biosynthesis, ADP/GDP/CDP/UDP => dATP/dGTP/dCTP/dUTP (M00053)
Pyrimidine deoxyribonucleotide biosynthesis, UDP => dTTP (M00938)
Guanine ribonucleotide degradation, GMP => Urate (M00959)
Adenine ribonucleotide degradation, AMP => Urate (M00958)
